iCre1355_auto (FarukEfe/McMasterU-iGEM-2025-Modelling): Phenylalanine, tyrosine and tryptophan biosynthesis
Organism: Chlamydomonas reinhardtii
38 reactions and 32 genes.

reaction | equation | compartment | EC | gene rule | PMID
POATm: L-Phenylalanine:2-oxoglutarate aminotransferase, mitochondria | Phenylpyruvate + L-Glutamate ⇌ L-Phenylalanine + 2-Oxoglutarate | mitochondria | - | Cre16.g672385.t1.1 or Cre02.g097900.t1.2 or Cre09.g387726.t1.1 or Cre06.g257950.t1.2 | -
TYRTAm: tyrosine transaminase, mitochondria | 3-(4-Hydroxyphenyl)pyruvate + L-Glutamate ⇌ L-Tyrosine + 2-Oxoglutarate | mitochondria | - | Cre16.g672385.t1.1 or Cre02.g097900.t1.2 or Cre09.g387726.t1.1 or Cre06.g257950.t1.2 | -
PHETLm: phenylalanine---tRNA ligase | ATP + L-Phenylalanine + tRNA(Phe) → AMP + Diphosphate + L-Phenylalanyl-tRNA(Phe) + H+ | mitochondria | - | Cre02.g079600.t1.2 or Cre09.g389430.t1.1 or Cre13.g603900.t1.2 | -
TYRTA: tyrosine transaminase | 3-(4-Hydroxyphenyl)pyruvate + L-Glutamate ⇌ L-Tyrosine + 2-Oxoglutarate | cytosol | 2.6.1.1, 2.6.1.5, 2.6.1.57 | Cre16.g672385.t1.1 or Cre02.g097900.t1.2 or Cre09.g387726.t1.1 | -
POAT: L-Phenylalanine:2-oxoglutarate aminotransferase | Phenylpyruvate + L-Glutamate ⇌ L-Phenylalanine + 2-Oxoglutarate | cytosol | - | Cre16.g672385.t1.1 or Cre02.g097900.t1.2 or Cre09.g387726.t1.1 or Cre02.g147302.t1.1 | -
PHETL: phenylalanine---tRNA ligase | ATP + L-Phenylalanine + tRNA(Phe) → AMP + Diphosphate + L-Phenylalanyl-tRNA(Phe) + H+ | cytosol | - | Cre09.g389430.t1.1 or Cre13.g603900.t1.2 | -
PHETAH: Phenylalanine-tRNA aminoacylhydrolase | L-Phenylalanyl-tRNA(Phe) + H2O → L-Phenylalanine + tRNA(Phe) | cytosol | - | Cre17.g747297.t1.1 or Cre02.g076600.t1.2 | -
TYRTL: tyrosine---tRNA ligase | ATP + L-Tyrosine + tRNA(Tyr) → AMP + Diphosphate + L-Tyrosyl-tRNA(Tyr) + H+ | cytosol | - | Cre03.g145727.t1.1 or Cre13.g606050.t1.2 | -
TYRTAAH: tyrosine-tRNA aminoacylhydrolase | L-Tyrosyl-tRNA(Tyr) + H2O → L-Tyrosine + tRNA(Tyr) | cytosol | - | Cre17.g747297.t1.1 or Cre02.g076600.t1.2 | -
DPHS: 3-deoxy-7-phosphoheptulonate synthase | Phosphoenolpyruvate + D-Erythrose 4-phosphate + H2O → 2-Dehydro-3-deoxy-D-arabino-heptonate 7-phosphate + Phosphate | chloroplast | 2.5.1.54 | Cre17.g726750.t1.2 | -
DHQS: 3-dehydroquinate synthase | 2-Dehydro-3-deoxy-D-arabino-heptonate 7-phosphate → 3-Dehydroquinate + Phosphate | chloroplast | 4.2.3.4 | Cre08.g368950.t1.2 | -
DQDH: 3-deydroquinate dehydratase | 3-Dehydroquinate ⇌ 3-Dehydroshikimate + H2O | chloroplast | 4.2.1.10 | Cre08.g380201.t1.1 | -
SKDH: Shikimate dehydrogenase | 3-Dehydroshikimate + NADPH + H+ ⇌ Shikimate + NADP+ | chloroplast | 1.1.1.25, 1.1.1.282 | Cre08.g380201.t1.1 | -
SKK: Shikimate kinase | ATP + Shikimate → ADP + Shikimate 5-phosphate + H+ | chloroplast | 2.7.1.71 | Cre10.g436350.t1.1 or Cre16.g659850.t1.2 | -
PSCIT: 3-phosphoshikimate 1-carboxyvinyltransferase | Phosphoenolpyruvate + Shikimate 5-phosphate ⇌ Phosphate + 5-O-(1-Carboxyvinyl)-3-phosphoshikimate | chloroplast | 2.5.1.19 | Cre03.g181300.t1.2 | -
CHRS: Chorismate synthase | 5-O-(1-Carboxyvinyl)-3-phosphoshikimate → chorismate + Phosphate | chloroplast | 4.2.3.5 | Cre03.g145747.t1.1 | -
CHRM: Chorismate mutase | chorismate ⇌ Prephenate | chloroplast | 5.4.99.5 | Cre03.g155200.t1.1 | -
PPOR: Prephenate:NAD+ oxidoreductase(decarboxylating) | Prephenate + NAD+ → 3-(4-Hydroxyphenyl)pyruvate + CO2 + NADH | chloroplast | - | - | -
TYRTAh: tyrosine transaminase, chloroplast | 3-(4-Hydroxyphenyl)pyruvate + L-Glutamate ⇌ L-Tyrosine + 2-Oxoglutarate | chloroplast | 2.6.1.1, 2.6.1.5, 2.6.1.57 | Cre16.g672385.t1.1 or Cre02.g097900.t1.2 or Cre09.g387726.t1.1 | -
POATh: L-Phenylalanine:2-oxoglutarate aminotransferase, chloroplast | Phenylpyruvate + L-Glutamate ⇌ L-Phenylalanine + 2-Oxoglutarate | chloroplast | 2.6.1.1, 2.6.1.5, 2.6.1.57 | Cre16.g672385.t1.1 or Cre02.g097900.t1.2 or Cre09.g387726.t1.1 or Cre02.g147302.t1.1 | -
AROATh: L-arogenate:2-oxoglutarate aminotransferase | Prephenate + L-Glutamate → L-Arogenate + 2-Oxoglutarate + H+ | chloroplast | - | Cre02.g147302.t1.1 | -
AROORh: L-arogenate:NADP+ oxidoreductase | L-Arogenate + NADP+ + H+ → L-Tyrosine + CO2 + NADPH | chloroplast | - | Cre06.g278350.t1.1 | -
AROHLh: L-arogenate hydro-lyase (decarboxylating; L-phenylalanine-forming) | L-Arogenate + 2 H+ → L-Phenylalanine + H2O + CO2 | chloroplast | - | Cre06.g261800.t1.2 | -
AROAT2h: L-arogenate:2-oxaloacetate aminotransferase | Prephenate + L-Aspartate → L-Arogenate + Oxaloacetate + H+ | chloroplast | - | Cre02.g147302.t1.1 | -
ATNS: Anthrnailate synthase | chorismate + L-Glutamine → Anthranilate + Pyruvate + L-Glutamate + H+ | chloroplast | 4.1.3.27 | (Cre03.g181400.t1.1 or Cre06.g306601.t1.1) and Cre14.g620300.t1.2 | -
ANTPPT: N-(5-Phospho-D-ribosyl)anthranilate:pyrophosphate phosphoribosyl-transferase | Anthranilate + 5-Phospho-alpha-D-ribose 1-diphosphate → N-(5-Phospho-D-ribosyl)anthranilate + Diphosphate + H+ | chloroplast | 2.4.2.18 | Cre10.g429150.t1.2 | -
PRAI: phosphoribosylanthranilate isomerase | N-(5-Phospho-D-ribosyl)anthranilate ⇌ 1-(2-Carboxyphenylamino)-1-deoxy-D-ribulose 5-phosphate | chloroplast | 5.3.1.24 | Cre12.g519000.t1.1 | -
IGPS: indole-3-glycerol-phosphate synthase | 1-(2-Carboxyphenylamino)-1-deoxy-D-ribulose 5-phosphate + H+ → C'-(3-Indolyl)-glycerol 3-phosphate + CO2 + H2O | chloroplast | 4.1.1.48 | Cre13.g602350.t1.2 | -
G3PL: D-glyceraldehyde-3-phosphate lyase | C'-(3-Indolyl)-glycerol 3-phosphate → Indole + D-glyceraldehyde 3-phosphate | chloroplast | 4.1.2.8, 4.2.1.20 | Cre12.g528700.t1.2 and Cre03.g161400.t1.2 | -
TRPS2h: L-serine hydro-lyase (adding indole; L-tryptophan-forming), chloroplast | L-Serine + Indole → L-Tryptophan + H2O | chloroplast | 4.2.1.122, 4.2.1.20 | Cre12.g528700.t1.2 and Cre03.g161400.t1.2 | -
SERH: L-serine hydrolyase | L-Serine + C'-(3-Indolyl)-glycerol 3-phosphate → L-Tryptophan + D-glyceraldehyde 3-phosphate + H2O | chloroplast | 4.2.1.20 | Cre12.g528700.t1.2 and Cre03.g161400.t1.2 | -
ATNS_nh4: Anthranilate synthase, ammonia | chorismate + Ammonium → Anthranilate + Pyruvate + H2O + H+ | chloroplast | 4.1.3.27 | (Cre03.g181400.t1.1 or Cre06.g306601.t1.1) and Cre14.g620300.t1.2 | -
PPDH: Prephenate dehydratase | Prephenate + H+ → Phenylpyruvate + H2O + CO2 | cytosol | - | Cre06.g261800.t1.2 | -
AROAT: L-arogenate:2-oxoglutarate aminotransferase | Prephenate + L-Glutamate → L-Arogenate + 2-Oxoglutarate + H+ | cytosol | - | Cre02.g147302.t1.1 | -
AROHL: L-arogenate hydro-lyase (decarboxylating; L-phenylalanine-forming) | L-Arogenate + 2 H+ → L-Phenylalanine + H2O + CO2 | cytosol | - | Cre06.g261800.t1.2 | -
AROAT2: L-arogenate:2-oxaloacetate aminotransferase | Prephenate + L-Aspartate → L-Arogenate + Oxaloacetate + H+ | cytosol | - | Cre02.g147302.t1.1 | -
TRPTL: tryptophan---tRNA ligase | ATP + L-Tryptophan + tRNA(Trp) → AMP + Diphosphate + L-Tryptophanyl-tRNA(Trp) + H+ | cytosol | - | Cre12.g522350.t1.2 or Cre05.g238322.t1.1 | -
TRPTAH: tryptophan-tRNA aminoacylhydrolase | L-Tryptophanyl-tRNA(Trp) + H2O → L-Tryptophan + tRNA(Trp) | cytosol | - | Cre17.g747297.t1.1 or Cre02.g076600.t1.2 | -

Genes: Cre03.g155200.t1.1, Cre08.g380201.t1.1, Cre16.g672385.t1.1, Cre02.g097900.t1.2, Cre09.g387726.t1.1, Cre02.g147302.t1.1, Cre06.g257950.t1.2, Cre12.g519000.t1.1, Cre03.g181300.t1.2, Cre10.g429150.t1.2, Cre03.g181400.t1.1, Cre06.g306601.t1.1, Cre14.g620300.t1.2, Cre03.g145747.t1.1, Cre08.g368950.t1.2, Cre17.g726750.t1.2, Cre12.g528700.t1.2, Cre03.g161400.t1.2, Cre13.g602350.t1.2, Cre02.g079600.t1.2, Cre09.g389430.t1.1, Cre13.g603900.t1.2, Cre06.g261800.t1.2, Cre10.g436350.t1.1, Cre16.g659850.t1.2, Cre12.g522350.t1.2, Cre05.g238322.t1.1, Cre03.g145727.t1.1, Cre13.g606050.t1.2, Cre06.g278350.t1.1, Cre17.g747297.t1.1, Cre02.g076600.t1.2